# Monobactam biosynthesis - Streptococcus pneumoniae D39 (virulent serotype 2)
KEGG pathway spd00261
Organism: Streptococcus pneumoniae D39 (virulent serotype 2) (Prokaryotes > Bacteria > Bacilli > Streptococcus)
Projected from a reference pathway through KEGG orthologs, so not all of it need apply to this organism.
Class: Metabolism > Biosynthesis of other secondary metabolites

Monobactams are beta-lactam antibiotics containing a monocyclic beta-lactam nucleus, which is structurally different from penicillin and cephalosporin core structures with another fused ring. This diagram shows biosynthesis of nocardicin A, a naturally occurring monobactam, via the pentapeptide formed by condensation of L-4-hydroxyphenylglycine (L-pHPG), L-arginine and L-serine. Other naturally occurring monobactams are also shown but the biosynthetic pathway is not yet fully characterized. Sulfazecin and other 3-aminomonobactamic acid derivatives are derived from serine or threonine, and tabtoxinine-beta-lactam is a phytotoxin. Aztreonam, a synthetic monobactam originally isolated as SQ 26,180 from Chromobacterium violaceum, is the first clinically used monobactam.

## Reactions
- L-Aspartate => 4-Phospho-L-aspartate. ATP + L-Aspartate <=> ADP + 4-Phospho-L-aspartate (R00480, EC 2.7.2.4). Catalysed by aspartate kinase: SPD_0377.
- Pyruvate + L-Aspartate 4-semialdehyde => (2S,4S)-4-Hydroxy-2,3,4,5-tetrahydrodipicolinate. L-Aspartate 4-semialdehyde + Pyruvate <=> (2S,4S)-4-Hydroxy-2,3,4,5-tetrahydrodipicolinate + H2O (R10147, EC 4.3.3.7). Catalysed by 4-hydroxy-tetrahydrodipicolinate synthase: dapA (SPD_0901).
- (2S,4S)-4-Hydroxy-2,3,4,5-tetrahydrodipicolinate => 2,3,4,5-Tetrahydrodipicolinate. 2,3,4,5-Tetrahydrodipicolinate + NAD+ + H2O <=> (2S,4S)-4-Hydroxy-2,3,4,5-tetrahydrodipicolinate + NADH + H+ (R04198, EC 1.17.1.8). Catalysed by 4-hydroxy-tetrahydrodipicolinate reductase: dapB (SPD_1387).
- (2S,4S)-4-Hydroxy-2,3,4,5-tetrahydrodipicolinate => 2,3,4,5-Tetrahydrodipicolinate. 2,3,4,5-Tetrahydrodipicolinate + NADP+ + H2O <=> (2S,4S)-4-Hydroxy-2,3,4,5-tetrahydrodipicolinate + NADPH + H+ (R04199, EC 1.17.1.8). Catalysed by 4-hydroxy-tetrahydrodipicolinate reductase: dapB.

## Other genes on the map
- asd (SPD_0900): aspartate-semialdehyde dehydrogenase [K00133; EC 1.2.1.11]
